Fatty acid biosynthesis in Porphyromonas gingivalis AJW4
Subsystem of 1403336.3 (emmamglass/PATHGENN), a genome-scale metabolic model of Porphyromonas gingivalis AJW4. It holds 31 reactions and 9 genes.
The model file names no subsystems; reactions are grouped by the subsystem or pathway that their identifiers have in BiGG, VMH, KEGG or MetaCyc, so a group may be only a fragment of its pathway.
Identifiers like pgn:PGN_0891 are KEGG genes, often of other species, which seem to stand in for this genome's matching genes.

1. 2enoyl-acp reductase (c4:0) (rxn31253_c), EC 1.3.1.9, 2.3.1.86
   Butyryl-ACP + NAD ⇌ But-2-enoyl-[acyl-carrier protein] + NADH + 2 H+  (cytosol)
   Genes: pgn:PGN_0891 or stk:STP_0206

2. Crotonoyl-[Acyl-Carrier-Protein] Hydratase (rxn31321_c), EC 4.2.1.58
   (R)-3-Hydroxybutanoyl-[acyl-carrier protein] ⇌ H2O + But-2-enoyl-[acyl-carrier protein]  (cytosol)
   Genes: pgt:PGTDC60_0351

3. C-acyltransferase(decarboxylating, oxoacyl- and enoyl-reducing) (rxn31275_c), EC 1.3.1.9, 2.3.1.86
   Myristoyl-ACP + NAD ⇌ (2E)-Tetradecenoyl-[acp] + NADH + 2 H+  (cytosol)
   Genes: pgn:PGN_0891 or stk:STP_0206

4. Fatty-Acid Synthase (rxn31326_c), EC 2.3.1.85, 2.3.1.86, 4.2.1.59
   HMA ⇌ H2O + (2E)-Tetradecenoyl-[acp]  (cytosol)
   Genes: pgt:PGTDC60_0351

5. Trans Dodec-2-Enoyl-[Acp] Reductase (rxn25749_c), EC 1.3.1.9, 2.3.1.86
   Dodecanoyl-ACP + NAD ⇌ (2E)-Dodecenoyl-[acp] + NADH + 2 H+  (cytosol)
   Genes: pgn:PGN_0891 or stk:STP_0206

6. Fatty-Acid Synthase (rxn31325_c), EC 2.3.1.85, 2.3.1.86, 4.2.1.58
   D-3-Hydroxydodecanoyl-[acp] ⇌ H2O + (2E)-Dodecenoyl-[acp]  (cytosol)
   Genes: pgt:PGTDC60_0351

7. 2enoyl-acp reductase (c16:0) (rxn31277_c), EC 1.3.1.9, 2.3.1.86
   hexadecanoyl-acp + NAD ⇌ (2E)-Hexadecenoyl-[acp] + NADH + H+  (cytosol)
   Genes: pgn:PGN_0891 or stk:STP_0206

8. Fatty-Acid Synthase (rxn31327_c), EC 2.3.1.85, 2.3.1.86, 4.2.1.61
   R-3-hydroxypalmitoyl-acyl-carrierprotein- + 2 H+ ⇌ H2O + (2E)-Hexadecenoyl-[acp]  (cytosol)
   Genes: pgt:PGTDC60_0351

9. Trans Oct-2-Enoyl-[Acp] Reductase (rxn25746_c), EC 1.3.1.9, 2.3.1.86
   Octanoyl-ACP + NAD ⇌ (2E)-Octenoyl-[acp] + NADH + H+  (cytosol)
   Genes: pgn:PGN_0891 or stk:STP_0206

10. Fatty-Acid Synthase (rxn31323_c), EC 2.3.1.85, 2.3.1.86, 4.2.1.58
   (R)-3-Hydroxyoctanoyl-[acyl-carrier protein] ⇌ H2O + (2E)-Octenoyl-[acp]  (cytosol)
   Genes: pgt:PGTDC60_0351

11. 2enoyl-acp reductase (c10:0) (rxn31272_c), EC 1.3.1.9, 2.3.1.86
   Decanoyl-ACP + NAD ⇌ (2E)-Decenoyl-[acp] + NADH + 2 H+  (cytosol)
   Genes: pgn:PGN_0891 or stk:STP_0206

12. Fatty-Acid Synthase (rxn31324_c), EC 2.3.1.85, 2.3.1.86, 4.2.1.58
   (R)-3-Hydroxydecanoyl-[acyl-carrier protein] ⇌ H2O + H+ + (2E)-Decenoyl-[acp]  (cytosol)
   Genes: pgt:PGTDC60_0351

13. Trans Hex-2-Enoyl-[Acp]-Reductase (rxn25745_c), EC 1.3.1.9, 2.3.1.86
   Hexanoyl-ACP + NAD ⇌ (2E)-Hexenoyl-[acp] + NADH + H+  (cytosol)
   Genes: pgn:PGN_0891 or stk:STP_0206

14. Fatty-Acid Synthase (rxn31322_c), EC 2.3.1.85, 2.3.1.86, 4.2.1.58
   D-3-Hydroxyhexanoyl-[acp] ⇌ H2O + (2E)-Hexenoyl-[acp]  (cytosol)
   Genes: pgt:PGTDC60_0351

15. Acyl-Coenzyme A Ligase (rxn37337_c), EC 6.2.1.3
   Palmitate + ATP + CoA → PPi + AMP + H+ + Palmitoyl-CoA  (cytosol)
   Genes: pgt:PGTDC60_0064 or pgn:PGN_1245

16. (3R)-3-Hydroxypalmitoyl-[acyl-carrier-protein]:NADP+ oxidoreductase (rxn31257_c), EC 1.1.1.100, 2.3.1.85, 2.3.1.86
   NADP + 2 H+ + R-3-hydroxypalmitoyl-acyl-carrierprotein- ⇌ NADPH + 3-oxohexadecanoyl-acp  (cytosol)
   Genes: pgi:PG_1239 or pcre:NCTC12858_00467

17. 3-oxoacyl-[acyl-carrier-protein] synthase (rxn31276_c), EC 2.3.1.179, 2.3.1.180, 2.3.1.41
   Myristoyl-ACP + Malonyl-acyl-carrierprotein- ⇌ 3-oxohexadecanoyl-acp + CO2 + ACP  (cytosol)
   Genes: pgi:PG_1764

18. 3-oxo-hexanoyl-[acyl-carrier protein] synthase (rxn38482_c), EC 2.3.1.179, 2.3.1.180, 2.3.1.41
   Malonyl-acyl-carrierprotein- + Butyryl-ACP ⇌ 3-Oxohexanoyl-[acp] + ACP + CO2  (cytosol)
   Genes: pgi:PG_1764

19. 3-Hydroxyhexanoyl-[Acyl-Carrier Protein] Reductase (rxn38484_c), EC 1.1.1.100, 2.3.1.85, 2.3.1.86
   NADP + D-3-Hydroxyhexanoyl-[acp] ⇌ NADPH + 3-Oxohexanoyl-[acp]  (cytosol)
   Genes: pgi:PG_1239 or pcre:NCTC12858_00467

20. 3-oxo-decanoyl-[acyl-carrier protein] synthase (rxn38486_c), EC 2.3.1.179, 2.3.1.180, 2.3.1.41
   Octanoyl-ACP + Malonyl-acyl-carrierprotein- ⇌ 3-oxodecanoyl-acp + CO2 + ACP  (cytosol)
   Genes: pgi:PG_1764

21. (3R)-3-Hydroxydecanoyl-[acyl-carrier-protein]:NADP+ oxidoreductase (rxn31255_c), EC 1.1.1.100, 2.3.1.85, 2.3.1.86
   NADP + (R)-3-Hydroxydecanoyl-[acyl-carrier protein] ⇌ NADPH + H+ + 3-oxodecanoyl-acp  (cytosol)
   Genes: pgi:PG_1239 or pcre:NCTC12858_00467

22. Beta-Ketoacyl-Acp Synthetase (rxn38490_c), EC 2.3.1.179, 2.3.1.180, 2.3.1.41
   Dodecanoyl-ACP + Malonyl-acyl-carrierprotein- ⇌ 3-oxotetradecanoyl-acp + CO2 + ACP  (cytosol)
   Genes: pgi:PG_1764

23. 3-Oxo-Meristoyl-[Acyl-Carrier Protein] Reductase (rxn38492_c), EC 1.1.1.100, 2.3.1.85, 2.3.1.86
   NADP + HMA ⇌ NADPH + 3-oxotetradecanoyl-acp  (cytosol)
   Genes: pgi:PG_1239 or pcre:NCTC12858_00467

24. 3-oxo-octanoyl-[acyl-carrier protein] synthase (rxn38485_c), EC 2.3.1.179, 2.3.1.180, 2.3.1.41
   H+ + Hexanoyl-ACP + Malonyl-acyl-carrierprotein- ⇌ 3-oxooctanoyl-acp + CO2 + ACP  (cytosol)
   Genes: pgi:PG_1764

25. (3R)-3-Hydroxyoctanoyl-[acyl-carrier-protein]:NADP+ oxidoreductase (rxn31256_c), EC 1.1.1.100, 2.3.1.85, 2.3.1.86
   NADP + (R)-3-Hydroxyoctanoyl-[acyl-carrier protein] ⇌ NADPH + H+ + 3-oxooctanoyl-acp  (cytosol)
   Genes: pgi:PG_1239 or pcre:NCTC12858_00467

26. Acetoacetyl-[Acyl-Carrier Protein] Synthase (rxn37965_c), EC 2.3.1.179, 2.3.1.180, 2.3.1.41
   Acetyl-ACP + Malonyl-acyl-carrierprotein- ⇌ Acetoacetyl-ACP + CO2 + ACP  (cytosol)
   Genes: pgi:PG_1764

27. (3R)-3-Hydroxybutanoyl-[acyl-carrier protein]:NADP+ oxidoreductase (rxn31254_c), EC 1.1.1.100, 2.3.1.85, 2.3.1.86
   NADP + (R)-3-Hydroxybutanoyl-[acyl-carrier protein] ⇌ NADPH + Acetoacetyl-ACP  (cytosol)
   Genes: pgi:PG_1239 or pcre:NCTC12858_00467

28. 3-oxo-dodecanoyl-[acyl-carrier protein] synthase (rxn38487_c), EC 2.3.1.179, 2.3.1.180, 2.3.1.41
   Decanoyl-ACP + Malonyl-acyl-carrierprotein- ⇌ 3-oxododecanoyl-acp + CO2 + ACP  (cytosol)
   Genes: pgi:PG_1764

29. 3-Oxo-Dodecanoyl-[Acyl-Carrier Protein] Reductase (rxn38489_c), EC 1.1.1.100, 2.3.1.85, 2.3.1.86
   NADP + D-3-Hydroxydodecanoyl-[acp] ⇌ NADPH + 3-oxododecanoyl-acp  (cytosol)
   Genes: pgi:PG_1239 or pcre:NCTC12858_00467

30. 3-Oxoacyl-[Acyl-Carrier-Protein] Synthase Homolog (rxn30096_c), EC 2.3.1.-, 2.3.1.179, 2.3.1.41
   H+ + hexadecanoyl-acp + Malonyl-acyl-carrierprotein- ⇌ 3-Oxostearoyl-[acp] + CO2 + ACP  (cytosol)
   Genes: pgi:PG_1764

31. FabD (rxn30156_c), EC 2.3.1.39, 2.3.1.85, 2.3.1.86
   Malonyl-CoA + H+ + ACP ⇌ CoA + Malonyl-acyl-carrierprotein-  (cytosol)
   Genes: pgi:PG_0138